# beta-Lactam resistance - Listeria monocytogenes SLCC2540 (serotype 3b)
KEGG pathway lmot01501
Organism: Listeria monocytogenes SLCC2540 (serotype 3b) (Prokaryotes > Bacteria > Bacilli > Listeria)
The steps and any description are KEGG's general ones. This genome's genes are matched to them by orthology.
Class: Human Diseases > Drug resistance: antimicrobial

The beta-lactam antibiotics are the most widely used group of antibiotics, which exert their effect by interfering with the structural crosslinking of peptidoglycans in bacterial cell walls. Over the past decades, a rapid increase in the number of beta-lactam-resistant clinical isolates is observed. Bacterial resistance to beta-lactam antibiotics can be achieved by any of the following strategies: producing inactivating enzymes called beta-lactamases, altering the beta-lactam targets of penicillin-binding proteins (PBPs), reducing transport of beta-lactams into the periplasmic space via changes in porins, and using the mechanisms for exclusion of beta-lactams by way of efflux pumps. Resistance may result from intrinsic properties of organisms, through gene mutations, and through plasmid- and transposon-specified genes.

Interactions and regulation (reference wiring, genes placed by orthology):
Key: -> activation, -| inhibition, => induced expression, =| repressed expression, --- binding, -+- dissociation, ..> indirect effect, -/- lost interaction, ... state change.
beta-Lactam antibiotics -| pbpA-2; LMOSLCC2540_2328 [pbp2A]; LMOSLCC2540_2798 [abcA]
beta-Lactam antibiotics -> oppA group (oppA, oppB, oppC, oppD, oppF) (indirect effect)

Genes:
oppA (LMOSLCC2540_2295): oligopeptide ABC transporter, oligopeptide-binding protein [K15580]
oppB (LMOSLCC2540_2294): oligopeptide ABC transporter, permease protein [K15581]
oppC (LMOSLCC2540_2293): oligopeptide ABC transporter, permease protein [K15582]
oppD (LMOSLCC2540_2292): oligopeptide ABC transporter, ATP-binding protein [K15583]
oppF (LMOSLCC2540_2291): oligopeptide ABC transporter, ATP-binding protein [K10823]
LMOSLCC2540_2798: ABC transporter, ATP-binding/permease protein [K18104; EC 7.6.2.2]
pbpA-2 (LMOSLCC2540_1973): penicillin-binding protein [K05366; EC 2.4.99.28, 3.4.16.4]
LMOSLCC2540_2328: penicillin-binding protein [K12555; EC 2.4.99.28, 3.4.16.4]
